# Cardiolipin Biosynthesis CL(a-13:0/i-19:0/i-14:0/i-12:0) (SMP0047663, PW048569)

Organism: Homo sapiens
Category: Disease

## Description
Cardiolipin (CL) is an important component of the inner mitochondrial membrane where it constitutes about 20% of the total lipid composition. It is essential for the optimal function of numerous enzymes that are involved in mitochondrial energy metabolism. (Wikipedia) Cardiolipin biosynthesis occurs mainly in the mitochondria, but there also exists an alternative synthesis route for CDP-diacylglycerol that takes place in the endoplasmic reticulum. This second route may supplement this pathway. All membrane-localized enzymes are coloured dark green in the image. First, dihydroxyacetone phosphate (or glycerone phosphate) from glycolysis is used by the cytosolic enzyme glycerol-3-phosphate dehydrogenase [NAD(+)] to synthesize sn-glycerol 3-phosphate. Second, the mitochondrial outer membrane enzyme glycerol-3-phosphate acyltransferase esterifies an acyl-group to the sn-1 position of sn-glycerol 3-phosphate to form 1-acyl-sn-glycerol 3-phosphate (lysophosphatidic acid or LPA). Third, the enzyme 1-acyl-sn-glycerol-3-phosphate acyltransferase converts LPA into phosphatidic acid (PA or 1,2-diacyl-sn-glycerol 3-phosphate) by esterifying an acyl-group to the sn-2 position of the glycerol backbone. PA is then transferred to the inner mitochondrial membrane to continue cardiolipin synthesis. Fourth, magnesium-dependent phosphatidate cytidylyltransferase catalyzes the conversion of PA into CDP-diacylglycerol. Fifth, CDP-diacylglycerol--glycerol-3-phosphate 3-phosphatidyltransferase synthesizes phosphatidylglycerophosphate (PGP). Sixth, phosphatidylglycerophosphatase and protein-tyrosine phosphatase dephosphorylates PGP to form phosphatidylglycerol (PG). Last, cardiolipin synthase catalyzes the synthesis of cardiolipin by transferring a phosphatidyl group from a second CDP-diacylglycerol to PG. It requires a divalent metal cation cofactor. Newly synthesized cardiolipins undergo remodeling, a process carried out by the enzyme tafazzin. A mutated tafazzin gene disrupts this post-synthetic remodeling and causes Barth syndrome (BTHS), an X-linked human disease (PMID: 16973164). BTHS patients seem to lack acyl specificity and consequently, many potential cardiolipin species can exist (PMID: 16226238).

## Proteins
Phosphatidate cytidylyltransferase 2 (CDS2, O95674); Cardiolipin synthase (CRLS1, Q9UJA2); CDP-diacylglycerol--glycerol-3-phosphate 3-phosphatidyltransferase, mitochondrial (PGS1, Q32NB8); Glycerol-3-phosphate acyltransferase 1, mitochondrial (GPAM, Q9HCL2); Glycerol-3-phosphate dehydrogenase [NAD(+)], cytoplasmic (GPD1, P21695); Phosphatidylglycerophosphatase and protein-tyrosine phosphatase 1 (PTPMT1, Q8WUK0); 1-acyl-sn-glycerol-3-phosphate acyltransferase epsilon (AGPAT5, Q9NUQ2)

## Metabolites
Anteisotridecanoyl-CoA; CDP-DG(a-13:0/i-19:0); CDP-DG(i-14:0/i-12:0); CL(a-13:0/i-19:0/i-14:0/i-12:0); Coenzyme A; Cytidine monophosphate; Cytidine triphosphate; Dihydroxyacetone phosphate; Glycerol 3-phosphate; Hydrogen Ion; Isononadecanoyl-CoA; LPA(a-13:0/0:0); NAD; NADH; PA(a-13:0/i-19:0); PG(a-13:0/i-19:0); PGP(a-13:0/i-19:0); Phosphate; Pyrophosphate; Water

## Reactions
1. NADH + Dihydroxyacetone phosphate + Hydrogen Ion => NAD + Glycerol 3-phosphate; enzyme: Glycerol-3-phosphate dehydrogenase [NAD(+)], cytoplasmic (GPD1)
2. Anteisotridecanoyl-CoA + Glycerol 3-phosphate => Coenzyme A + LPA(a-13:0/0:0); enzyme: Glycerol-3-phosphate acyltransferase 1, mitochondrial (GPAM)
3. LPA(a-13:0/0:0) + Isononadecanoyl-CoA => Coenzyme A + PA(a-13:0/i-19:0); enzyme: 1-acyl-sn-glycerol-3-phosphate acyltransferase epsilon (AGPAT5)
4. Cytidine triphosphate + PA(a-13:0/i-19:0) => CDP-DG(a-13:0/i-19:0) + Pyrophosphate; enzyme: Phosphatidate cytidylyltransferase 2 (CDS2); EC 2.7.7.41
5. CDP-DG(a-13:0/i-19:0) + Glycerol 3-phosphate => Cytidine monophosphate + PGP(a-13:0/i-19:0); enzyme: CDP-diacylglycerol--glycerol-3-phosphate 3-phosphatidyltransferase, mitochondrial (PGS1); EC 2.7.8.5
6. Water + PGP(a-13:0/i-19:0) => PG(a-13:0/i-19:0) + Phosphate; enzyme: Phosphatidylglycerophosphatase and protein-tyrosine phosphatase 1 (PTPMT1)
7. PG(a-13:0/i-19:0) + CDP-DG(i-14:0/i-12:0) => Cytidine monophosphate + CL(a-13:0/i-19:0/i-14:0/i-12:0); enzyme: Cardiolipin synthase (CRLS1)

## Linked pathways
Glycolysis via Dihydroxyacetone phosphate

## References
PMID 16678169, PMID 21173190, PMID 22409430, PMID 18238778, PMID 16460752, PMID 24549054, PMID 7772607, PMID 14702039, PMID 17974005